Pathway: Glutathione metabolism - Helicobacter pylori SNT49
KEGG pathway hen00480
Organism: Helicobacter pylori SNT49 (Prokaryotes > Bacteria > Campylobacterota > Helicobacter)
Projected from a reference pathway through KEGG orthologs, so not all of it need apply to this organism.
Class: Metabolism > Metabolism of other amino acids

Reactions:
- Glutathione => Cys-Gly + L-Glutamate. Glutathione + H2O <=> Cys-Gly + L-Glutamate (R00494, EC 3.4.19.13). Catalysed by gamma-glutamyltranspeptidase / glutathione hydrolase: HPSNT_05560.
- Cys-Gly => Glycine + L-Cysteine. Cys-Gly + H2O <=> L-Cysteine + Glycine (R00899, EC 3.4.11.1). Catalysed by leucyl aminopeptidase: HPSNT_02930.
- Glutathione + L-Amino acid => (5-L-Glutamyl)-L-amino acid + Cys-Gly. Glutathione + L-Amino acid <=> Cys-Gly + (5-L-Glutamyl)-L-amino acid (R01262, EC 2.3.2.2). Catalysed by gamma-glutamyltranspeptidase / glutathione hydrolase: HPSNT_05560.
- R-S-Glutathione => R-S-Cysteinylglycine + L-Glutamate. R-S-Glutathione + H2O <=> R-S-Cysteinylglycine + L-Glutamate (R03916, EC 2.3.2.2). Catalysed by gamma-glutamyltranspeptidase / glutathione hydrolase: HPSNT_05560.
- R-S-Cysteinylglycine => S-Substituted L-cysteine + Glycine. R-S-Cysteinylglycine + H2O <=> S-Substituted L-cysteine + Glycine (R04951, EC 3.4.11.1). Catalysed by leucyl aminopeptidase: HPSNT_02930.
- NADP+ => NADPH. Isocitrate + NADP+ <=> 2-Oxoglutarate + CO2 + NADPH + H+ (R00267, EC 1.1.1.42). Catalysed by isocitrate dehydrogenase: HPSNT_00120.
- NADP+ => NADPH. beta-D-Glucose 6-phosphate + NADP+ <=> D-Glucono-1,5-lactone 6-phosphate + NADPH + H+ (R02736, EC 1.1.1.363, 1.1.1.49). Catalysed by glucose-6-phosphate 1-dehydrogenase: HPSNT_05460.
- Putrescine => Spermidine. S-Adenosylmethioninamine + Putrescine <=> 5'-Methylthioadenosine + Spermidine (R01920, EC 2.5.1.16). Catalysed by spermidine synthase: speE (HPSNT_04315).
- Cadaverine => Aminopropylcadaverine. S-Adenosylmethioninamine + Cadaverine <=> 5'-Methylthioadenosine + Aminopropylcadaverine (R08359, EC 2.5.1.16). Catalysed by spermidine synthase: speE.
